One subsystem of Phenylobacterium-zucineum (paromita98/RECONSTRUCTION-OF-GENOME-SCALE-METABOLIC-MODEL), a genome-scale metabolic model of Phenylobacterium zucineum: 4 reactions and 3 genes.

1. L-Leucine:2-oxoglutarate aminotransferase, EC 2.6.1.42
   2-Oxoglutarate + L-Leucine <=> L-Glutamate + 4MOP  (cytosol)
   Genes: NC_011144_1_2259604_2258531 or NC_011144_1_2675833_2674814

2. L-Valine:2-oxoglutarate aminotransferase, EC 2.6.1.42
   2-Oxoglutarate + L-Valine <=> L-Glutamate + 3-Methyl-2-oxobutanoate  (cytosol)
   Genes: NC_011144_1_2259604_2258531 or NC_011144_1_2675833_2674814

3. L-Isoleucine:2-oxoglutarate aminotransferase, EC 2.6.1.42
   2-Oxoglutarate + L-Isoleucine <=> L-Glutamate + 3MOP  (cytosol)
   Genes: NC_011144_1_2259604_2258531 or NC_011144_1_2675833_2674814

4. (R)-2-hydroxy-4-methylpentanoate CoA-transferase, EC 2.8.3.24
   D-2-Hydroxyisocaproate + 4-methylpentanoyl-CoA => (2R)-2-hydroxy-4-methylpentanoyl-CoA(4-) + 4,4-Dimethylbutanoate  (cytosol)
   Genes: NC_011144_1_1349504_1348341

Genes: NC_011144_1_2259604_2258531, NC_011144_1_2675833_2674814, NC_011144_1_1349504_1348341

Subsystem: L-leucine degradation IV (Stickland reaction)